Lactobacillus acidophilus (jmcamza/biotech-strains-gems): Exchange and demand reactions
Organism: Lactobacillus acidophilus
141 reactions.

Boundary reactions, extracellular space, leaves the system: (S)-Propane-1,2-diol; 2',3'-Cyclic AMP; 2',3'-Cyclic CMP; 2',3'-Cyclic GMP; 2',3'-Cyclic UMP; 2 Hydroxymethyl phenol; 2-Oxobutanoate; 3-Oxoadipate; L-alanine-D-glutamate-meso-2,6-diaminoheptanedioate; L-alanine-D-glutamate-meso-2,6-diaminoheptanedioate-D-alanine; Dextrin; L Arabinitol; 4-Aminobutanoate; Acetaldehyde; Acetate; Choline; N-Acetylmuramate; Agmatine; 2-Oxoglutarate; L-Malate; D-Alanyl-D-alanine; D-Alanine; L-Glutamine; Cys-Gly; Maltose; Maltotriose; N-Acetyl-D-glucosamine(anhydrous)N-Acetylmuramic acid; D Arabinose; Arbutin; Ornithine; Beta-Alanine; Cellobiose; Methanol; Alpha Methyl D glucoside; Beta Methylglucoside; Butyrate (n-C4:0); Benzoate; Cellulose (n=6 repeating units); Choline sulfate; Citrate; Succinate; CO2; Coenzyme A; D-Lactate; Deoxyribose; D-Serine; Octadecanoate (n-C18:0); Tetradecanoate (n-C14:0); Ethanol; Enterochelin; Fe-enterobactin; D-Fructose; Fumarate; Sn-Glycero-3-phosphoethanolamine; D-Galactose; Beta D-Galactose; Galactitol; D-Gluconate; D Gluconate; D-Glutamate; D-Glyceraldehyde; Glycine betaine; Glycerol; Guanine; 4-Hydroxyphenylacetate; Hydroquinone; Lactose; Maltoheptaose; D-Mannose 1-phosphate; Two linked disacharide pentapeptide murein units (uncrosslinked, middle of chain); Two disacharide linked murein units, pentapeptide crosslinked tetrapeptide (A2pm->D-ala) (middle of chain); Two disacharide linked murein units, pentapeptide corsslinked tripeptide (A2pm->A2pm) (middle of chain); Three linked disacharide pentapeptide murein units (uncrosslinked, middle of chain); Three disacharide linked murein units (pentapeptide crosslinked tetrapeptide (A2pm->D-ala) tetrapeptide corsslinked tetrapeptide (A2pm->D-ala)) (middle of chain); Melibiose; S-Methyl-L-methionine; Undecaprenyl-diphospho-N-acetylmuramoyl-(N-acetylglucosamine)-L-ala-D-glu-meso-2,6-diaminopimeloyl-D-ala-D-ala; Undecaprenyl diphosphate; N Ribosylnicotinamide C11H15N2O5; Putrescine; Pullulan (n=1200 repeat units, alpha-1,4 and alph-1,6 bounds); Pyruvate; Urate; Raffinose; Spermidine; Urea; D-Ribose; Salmochelin-S4-Fe-III; Salmochelin-S4; Salicin; D-Sorbitol; Sulfur; Sucrose; Sulfoacetate; Trehalose; Xanthine; Xanthosine.

Boundary reactions, extracellular space, both ways: D-Glucose; H2O; H+; L-Leucine; L-Alanine; Chloride; Phosphate; Riboflavin; Adenosine; Ammonium; Glycine; L-Serine; L-Threonine; L-Arginine; Fe3+; L-Lysine; L-Phenylalanine; Potassium; L-Proline; Calcium; Magnesium; Mn2+; Co2+; Zinc; Cu2+; O2; L-Glutamate; Deoxycytidine; Fe2+; Folate; Guanosine; Hydrogen sulfide; L-Histidine; Hypoxanthine; L-Isoleucine; L-Methionine; Uridine; (R)-Pantothenate; L-Tryptophan; L-Tyrosine; L-Valine; Thiamin; Uracil.

Boundary reactions, cytosol, leaves the system: 4-hydroxy-5-methyl-3(2H)-furanone.